A KEGG organism pathway
Organism: Prosthecochloris sp. SCSIO W1103 (Prokaryotes > Bacteria > Chlorobiota > Prosthecochloris)
Genes are placed on KEGG's reference pathway by orthology. The organism may not use every step.
Only part of this genome's gene assignments is listed here.

## Reactions
* 1D-myo-Inositol 3-phosphate => myo-Inositol. 1D-myo-Inositol 3-phosphate + H2O <=> myo-Inositol + Orthophosphate (R01187, EC 3.1.3.25). Catalysed by myo-inositol-1(or 4)-monophosphatase: OO005_10175.
* Inositol 1-phosphate => myo-Inositol. Inositol 1-phosphate + H2O <=> myo-Inositol + Orthophosphate (R01185, EC 3.1.3.25). Catalysed by myo-inositol-1(or 4)-monophosphatase: OO005_10175.
* Glycerone phosphate => D-Glyceraldehyde 3-phosphate. D-Glyceraldehyde 3-phosphate <=> Glycerone phosphate (R01015, EC 5.3.1.1). Catalysed by triosephosphate isomerase (TIM): tpiA (OO005_08405).
* myo-Inositol 4-phosphate => myo-Inositol. myo-Inositol 4-phosphate + H2O <=> myo-Inositol + Orthophosphate (R01186, EC 3.1.3.25). Catalysed by myo-inositol-1(or 4)-monophosphatase: OO005_10175.

Name of this pathway: Inositol phosphate metabolism - Prosthecochloris sp. SCSIO W1103
KEGG pathway proi00562
Class: Metabolism > Carbohydrate metabolism
